2702.165 (emmamglass/Gardnerella_Pangenome): Ubiquinone and other terpenoid-quinone biosynthesis
Organism: Gardnerella vaginalis
7 reactions and 4 genes.
The model file names no subsystems; reactions are grouped by the subsystem or pathway that their identifiers have in BiGG, VMH, KEGG or MetaCyc, so a group may be only a fragment of its pathway.
Identifiers like gvg:HMPREF0421_20325 are KEGG genes, often of other species, which seem to stand in for this genome's matching genes.

1. Tyrosine Transaminase, EC 2.6.1.1, 2.6.1.5, 2.6.1.57
   L-Tyrosine + 2-Oxoglutarate <=> L-Glutamate + p-hydroxyphenylpyruvate  (cytosol)
   Genes: gvg:HMPREF0421_20325 or gvg:HMPREF0421_21299

2. R08774, EC 2.1.1.201
   2-Polyprenyl-6-methoxy-1,4-benzoquinone + S-Adenosyl-L-methionine <=> 2-Polyprenyl-3-methyl-6-methoxy-1,4-benzoquinone + S-Adenosyl-homocysteine + H+  (cytosol)
   Genes: limn:HKT17_03515

3. S-Adenosyl-L-Methione:Demethylmenaquinone Methyltransferase, EC 2.1.1.163
   2dmmq7 + S-Adenosyl-L-methionine <=> mql7 + S-Adenosyl-homocysteine + H+  (cytosol)
   Genes: limn:HKT17_03515

4. S-adenosyl-L-methione:demethylmenaquinol methyltransferase, EC 2.1.1.163
   Demethylmenaquinol + S-Adenosyl-L-methionine <=> Menaquinol + S-Adenosyl-homocysteine + H+  (cytosol)
   Genes: limn:HKT17_03515

5. rxn03397_c, EC 2.1.1.201
   2-Octaprenyl-6-methoxy-1,4-benzoquinone + S-Adenosyl-L-methionine => 2-Octaprenyl-3-methyl-6-methoxy-1,4-benzoquinone + S-Adenosyl-homocysteine + H+  (cytosol)
   Genes: limn:HKT17_03515

6. rxn04673, EC 2.5.1.-
   1-4-Dihydroxy-2-naphthoate + Phytyl diphosphate => Demethylphylloquinone + CO2 + PPi + 2 H+  (cytosol)
   Genes: gvh:HMPREF9231_0993

7. rxn04674, EC 2.1.1.163
   Demethylphylloquinone + S-Adenosyl-L-methionine => Vitamin K1 + S-Adenosyl-homocysteine + H+  (cytosol)
   Genes: limn:HKT17_03515

Genes: gvg:HMPREF0421_20325, gvg:HMPREF0421_21299, limn:HKT17_03515, gvh:HMPREF9231_0993